One subsystem of output_orthofinder_from_ec042 (PaulineGHG/aucomana), a genome-scale metabolic model of an organism or community that the file does not name: 3 reactions and 6 genes.

1. Acetate kinase
   ATP + acetate <-> ADP + acetyl phosphate  (cytosol)
   Genes: (SF3155) or (SF2372)

2. phosphate acetyltransferase
   phosphate + acetyl-CoA <-> acetyl phosphate + CoA  (cytosol)
   Genes: SF2373

3. formate acetyltransferase 2
   formate + acetyl-CoA <-> pyruvate + CoA  (cytosol)
   Genes: (SF0773) or (SF0898) or (SF4028)

Subsystem: pyruvate fermentation to acetate IV